Citric acid cycle in Salmonella enterica subsp enterica serovar Agona str 07 O 05
Subsystem of AGORA2 Salmonella enterica subsp enterica serovar Agona str 07 O 05, a genome-scale metabolic model of Salmonella enterica subsp enterica serovar Agona str 07 O 05, version 2.01. It holds 23 reactions and 40 genes.

reaction | equation | compartment | EC | gene rule | PMID
ACONTa: aconitase (half-reaction A, Citrate hydro-lyase) | Citrate <-> cis-Aconitate + H2O | cytosol | 4.2.1.3 | SA07_RS09235 or ((WP_000099463.1 or SA07_RS18095) and SA07_RS18095) | -
ACONTb: aconitase (half-reaction B, Isocitrate hydro-lyase) | cis-Aconitate + H2O <-> Isocitrate | cytosol | 4.2.1.3 | SA07_RS09235 or ((SA07_RS18095 or WP_000099463.1) and SA07_RS18095) | -
ICDHxi: isocitrate dehydrogenase NAD irreversible | Isocitrate + NAD+ -> 2-Oxoglutarate + CO2 + NADH | cytosol | - | - | -
r0163c: 2-oxoglutarate dehydrogenase | 2-Oxoglutarate + H+ + Thiamine diphosphate -> 3-Carboxy-1-hydroxypropyl-ThPP + CO2 | cytosol | 1.2.4.2 | 1265611.3.1938_12.peg or 1265611.3.1939_11.peg or 1265611.3.455_13.peg | -
3CARLPDH: 3-Carboxy-1-hydroxypropyl-ThPP:lipoamide | 3-Carboxy-1-hydroxypropyl-ThPP + lipoamide <-> S-Succinyldihydrolipoamide + Thiamine diphosphate | cytosol | 1.2.4.2 | 1265611.3.1938_12.peg or 1265611.3.1939_11.peg or 1265611.3.455_13.peg | -
ICDHy: Isocitrate Dehydrogenase (NADP) | Isocitrate + NADP+ -> 2-Oxoglutarate + CO2 + NADPH | cytosol | 1.1.1.42 | 1265611.3.2918_7.peg | -
ICL: Isocitrate lyase | Isocitrate -> glyoxylate + Succinate | cytosol | 4.1.3.1 | 1265611.3.1788_41.peg | -
SUCD1i: succinate dehydrogenase | FAD + Succinate -> FADH2 + Fumarate | cytosol | - | - | -
FRD2: fumarate reductase | Fumarate + Menaquinol 8 -> Menaquinone 8 + Succinate | cytosol | 1.3.99.1 | 1265611.3.2688_26.peg or 1265611.3.2689_24.peg or 1265611.3.2691_22.peg | -
SUCDimq: succinate dehydrogenase (irreversible) (menaquinone8) | Menaquinone 8 + Succinate -> Fumarate + Menaquinol 8 | cytosol | - | 1265611.3.1942_33.peg or 1265611.3.1943_29.peg | -
FRD3: fumarate reductase | 2-Demethylmenaquinol 8 + Fumarate -> 2-Demethylmenaquinone 8 + Succinate | cytosol | 1.3.99.1 | 1265611.3.2688_26.peg or 1265611.3.2689_24.peg or 1265611.3.2691_22.peg | -
SUCDi: succinate dehydrogenase (irreversible) | Ubiquinone-8 + Succinate -> Fumarate + Ubiquinol-8 | cytosol | 1.3.5.2 | 1265611.3.1942_33.peg or 1265611.3.1943_29.peg | -
FRD7: fumarate reductase | Fumarate + Ubiquinol-8 -> Ubiquinone-8 + Succinate | cytosol | 1.3.99.1 | - | -
SUCOAS: succinyl-CoA synthetase (ADP-forming) | ATP + CoA + Succinate <-> ADP + phosphate + Succinyl-CoA | cytosol | 6.2.1.5 | 1265611.3.1936_20.peg or 1265611.3.1937_21.peg | -
r0556ci: succinyl-CoA:enzyme N6-(dihydrolipoyl)lysine S-succinyltransferase, irreversible | dihydrolipoamide + Succinyl-CoA -> S-Succinyldihydrolipoamide + CoA | cytosol | - | 1265611.3.1938_12.peg or 1265611.3.1939_11.peg or 1265611.3.455_13.peg | -
FUM: Fumarase | Fumarate + H2O <-> L-malate | cytosol | 4.2.1.2 | 1265611.3.2674_36.peg or 1265611.3.3210_36.peg or 1265611.3.3211_34.peg or 1265611.3.4376.peg or 1265611.3.899_35.peg | -
MDH: Malate Dehydrogenase | L-malate + NAD+ <-> H+ + NADH + Oxaloacetate | cytosol | 1.1.1.299, 1.1.1.37 | 1265611.3.1916_38.peg | -
OAACLi: ITP oxaloacetate carboxy lyase adding ITP phosphoenolpyruvate forming, irreversible | ITP(3-) + Oxaloacetate -> CO2 + IDP(3-) + Phosphoenolpyruvate | cytosol | - | WP_006494236.1 or SA07_RS23105 | -
OAASr: Oxaloacetate synthase, reversible | Citrate + CoA + H+ <-> Acetyl-CoA + H2O + Oxaloacetate | cytosol | 2.3.3.1, 2.3.3.3, 4.1.3.7 | 1265611.3.1944.peg | -
PPCK: phosphoenolpyruvate carboxykinase | ATP + Oxaloacetate -> ADP + CO2 + Phosphoenolpyruvate | cytosol | 4.1.1.49 | SA07_RS10210 | -
ME1: malic enzyme (NAD) | L-malate + NAD+ -> CO2 + NADH + Pyruvate | cytosol | 1.1.1.38 | SA07_RS18835 or WP_000450515.1 | -
CITL: Citrate Lyase | Citrate -> Acetate + Oxaloacetate | cytosol | 4.1.3.6 | (SA07_RS16505 or SA07_RS08745) or (SA07_RS16510 or SA07_RS08750) or (SA07_RS08740 or SA07_RS16500) | -
SUCD4: succinate dehyrdogenase | FADH2 + Ubiquinone-8 <-> FAD + Ubiquinol-8 | cytosol | 1.3.99.1 | ((SA07_RS15905 or SA07_RS19335) and (SA07_RS19340 or WP_000775561.1 or SA07_RS15910)) or SA07_RS15920 or SA07_RS15915 | -